lane122s000545_shovill (franciscozorrilla/soil_auxo): Phosphate and sulfur
Organism: an organism or community that the file does not name
8 reactions and 3 genes.
The model file names no subsystems; reactions are grouped by the subsystem or pathway that their identifiers have in BiGG, VMH, KEGG or MetaCyc, so a group may be only a fragment of its pathway.

1. FMN dependent monooxygenase  ethanesulfonate
   Ethanesulfonate + Flavin mononucleotide reduced C17H21N4O9P + O2 => Acetaldehyde + FMN C17H19N4O9P + H2O + H+ + Sulfite  (cytosol)
   Genes: contig00003_11

2. Sulfite reductase  NADPH2, EC 1.8.1.2
   3 H2O + Hydrogen sulfide + 3 NADP+ <=> 5 H+ + 3 NADPH + Sulfite  (cytosol)
   Genes: contig00002_252 or contig00002_253

3. FMN dependent monooxygenase  butanesulfonate
   Butanesulfonate + Flavin mononucleotide reduced C17H21N4O9P + O2 => Butanal + FMN C17H19N4O9P + H2O + H+ + Sulfite  (cytosol)
   Genes: contig00003_11

4. FMN dependent monooxygenase  hexanesulfonate
   Flavin mononucleotide reduced C17H21N4O9P + Hexanesulfonate + O2 => FMN C17H19N4O9P + H2O + H+ + Hexanal + Sulfite  (cytosol)
   Genes: contig00003_11

5. FMN dependent monooxygenase  taurine
   Flavin mononucleotide reduced C17H21N4O9P + O2 + Taurine => Aminoacetaldehyde C2H5NO + FMN C17H19N4O9P + H2O + H+ + Sulfite  (cytosol)
   Genes: contig00003_11

6. FMN dependent monooxygenase  sulfoacetate
   Flavin mononucleotide reduced C17H21N4O9P + O2 + Sulfoacetate => FMN C17H19N4O9P + Glyoxylate + H2O + H+ + Sulfite  (cytosol)
   Genes: contig00003_11

7. FMN dependent monooxygenase  isethionate
   Flavin mononucleotide reduced C17H21N4O9P + Isethionate + O2 => FMN C17H19N4O9P + Glycolaldehyde + H2O + H+ + Sulfite  (cytosol)
   Genes: contig00003_11

8. FmnRD dependent monooxygenase  methanesulfonate
   Flavin mononucleotide reduced C17H21N4O9P + Methanesulfonate + O2 => Formaldehyde + FMN C17H19N4O9P + H2O + H+ + Sulfite  (cytosol)
   Genes: contig00003_11